One subsystem of 574093.3 (emmamglass/PATHGENN), a genome-scale metabolic model of Streptococcus pneumoniae AP200: 11 reactions and 12 genes.
The model file names no subsystems; reactions are grouped by the subsystem or pathway that their identifiers have in BiGG, VMH, KEGG or MetaCyc, so a group may be only a fragment of its pathway.
Gene identifiers with a prefix, such as spd:SPD_1834, appear to be sequence matches in KEGG and can belong to other species.

- CoA + Acetaldehyde + NAD ⇌ Acetyl-CoA + NADH + H+ in the cytosol. Acetaldehyde Dehydrogenase (Acetylating) (EC 1.2.1.10), encoded by spd:SPD_1834.
- (5Z)-7-carboxy-3-oxohept-5-enoyl-CoA + CoA ⇌ Acetyl-CoA + 5-Carboxy-2-pentenoyl-CoA in the cytosol. 3-oxo-5,6-dehydrosuberyl-CoA thiolase (EC 2.3.1.16), encoded by nfa:NFA_41970.
- (3S)-3-Hydroxyadipyl-CoA ⇌ 5-Carboxy-2-pentenoyl-CoA + H2O in the cytosol. 2,3-Dehydroadipyl-Coa Hydratase (EC 4.2.1.17), encoded by dex:HWD60_13890.
- 2-Phenylacetamide + H2O + H+ ⇌ PACT + NH3 in the cytosol. 2-phenylacetamide amidohydrolase (EC 3.5.1.4), encoded by vei:Veis_0353 or lagg:B0E33_10030 or fbt:D770_25305.
- ATP + CoA + PACT → Phenylacetyl-CoA + PPi + AMP + 2 H+ in the cytosol. Phenylacetate-Coa Ligase (EC 6.2.1.30), encoded by dwd:DSCW_47150 or dba:Dbac_1405.
- NADPH + O2 + H+ + Phenylacetyl-CoA → H2O + NADP + 2-(1,2-Epoxy-1,2-dihydrophenyl)acetyl-CoA in the cytosol. Phenylacetyl-Coa:Oxygen Oxidoreductase (1,2-Epoxidizing) (EC 1.14.13.149), encoded by hqi:H9L05_13835.
- H2O + Phenylacetyl-CoA → 2-phenylacetate + CoA + H+ in the cytosol. R09840 (EC 3.1.2.-), encoded by euc:EC1_17990.
- Caffeoyl-CoA + S-Adenosyl-L-methionine ⇌ Feruloyl-CoA + S-Adenosyl-homocysteine + H+ in the cytosol. Caffeoyl-CoA O-methyltransferase (EC 2.1.1.104), encoded by cbae:COR50_09245.
- 2-Oxepin-2(3H)-ylideneacetyl-CoA → 2-(1,2-Epoxy-1,2-dihydrophenyl)acetyl-CoA in the cytosol. 2-(1,2-Epoxy-1,2-Dihydrophenyl)Acetyl-Coa Isomerase (EC 5.3.3.18), encoded by nfa:NFA_41970.
- L-Glutamate + Phenylpyruvate ⇌ 2-Oxoglutarate + L-Phenylalanine in the cytosol. Phenylalanine Transaminase (EC 2.6.1.1, 2.6.1.5, 2.6.1.57), encoded by mdv:C5Q96_00430.
- H+ + Phenylpyruvate → alpha-Tolualdehyde + CO2 in the cytosol. Phenylpyruvate Carboxy-Lyase (Phenylacetaldehyde-Forming) (EC 4.1.1.-, 4.1.1.43, 4.1.4.3), no gene assigned.

Genes: spd:SPD_1834, vei:Veis_0353, lagg:B0E33_10030, fbt:D770_25305, dwd:DSCW_47150, dba:Dbac_1405, cbae:COR50_09245, dex:HWD60_13890, nfa:NFA_41970, mdv:C5Q96_00430, hqi:H9L05_13835, euc:EC1_17990

Subsystem: Phenylalanine metabolism